Pathway: Cyanoamino acid metabolism - Corynebacterium diphtheriae PW8
KEGG pathway cdw00460
Organism: Corynebacterium diphtheriae PW8 (Prokaryotes > Bacteria > Actinomycetota > Corynebacterium)
The steps and any description are KEGG's general ones. This genome's genes are matched to them by orthology.
Class: Metabolism > Metabolism of other amino acids

Reactions
- L-Asparagine => L-Aspartate. L-Asparagine + H2O <=> L-Aspartate + Ammonia (R00485, EC 3.5.1.1). Catalysed by L-asparaginase: CDPW8_0479, ansA (CDPW8_1576).
- Glycine <=> L-Serine. 5,10-Methylenetetrahydrofolate + Glycine + H2O <=> Tetrahydrofolate + L-Serine (R00945, EC 2.1.2.1). Catalysed by glycine hydroxymethyltransferase: glyA (CDPW8_0898).
